AGORA2 Escherichia coli SE11: Glyoxylate and dicarboxylate metabolism
Organism: Escherichia coli SE11
18 reactions and 27 genes.

1. Formate Dehydrogenase (FDH), EC 1.2.1.2
   Formate + NAD+ -> CO2 + NADH  (cytosol)
   Genes: 6666666.59080.peg.1722 or 6666666.59080.peg.1749 or (6666666.59080.peg.4408 or 6666666.59080.peg.1721) or (6666666.59080.peg.1719 or 6666666.59080.peg.1720) or 6666666.59080.peg.4407 or (6666666.59080.peg.4410 or 6666666.59080.peg.4409) or 6666666.59080.peg.4412

2. Glycolaldehyde dehydrogenase (GCALDDr), EC 1.2.1.21
   glycolaldehyde + H2O + NAD+ <-> glycolate + 2 H+ + NADH  (cytosol)
   Genes: 6666666.59080.peg.1654

3. Glycolate oxidase (GLYCTO1), EC 1.1.3.15
   glycolate + O2 -> glyoxylate + Hydrogen peroxide  (cytosol)
   Genes: 6666666.59080.peg.3475

4. glyoxalate carboligase (GLXCL), EC 4.1.1.47
   2 glyoxylate + H+ -> 2-Hydroxy-3-oxopropanoate + CO2  (cytosol)
   Genes: 6666666.59080.peg.668

5. hydroxypyruvate isomerase (HPYRI), EC 5.3.1.22
   3-hydroxypyruvate <-> 2-Hydroxy-3-oxopropanoate  (cytosol)
   Genes: 6666666.59080.peg.669 or 6666666.59080.peg.3193

6. tartronate semialdehyde reductase irreversible (TRSAR)
   2-Hydroxy-3-oxopropanoate + H+ + NADH -> D-glycerate + NAD+  (cytosol)
   Genes: 6666666.59080.peg.670 or 6666666.59080.peg.3627

7. tartronate semialdehyde reductase, NADP (TRSARry), EC 1.1.1.60
   2-Hydroxy-3-oxopropanoate + H+ + NADPH <-> D-glycerate + NADP+  (cytosol)
   Genes: 6666666.59080.peg.670 or 6666666.59080.peg.3627

8. Glyoxylate Oxidase (GLXO1)
   glyoxylate + H2O + NAD+ -> 2 H+ + NADH + oxalate(2-)  (cytosol)
   Genes: 6666666.59080.peg.4093

9. Glyoxylate synthase, reversible (GLXS), EC 2.3.3.9
   CoA + H+ + L-malate <-> Acetyl-CoA + glyoxylate + H2O  (cytosol)
   Genes: 409438.11.3424_45.peg or 409438.11.4478_44.peg

10. Glycolate oxidase (GLYCTO2), EC 1.1.3.15
   glycolate + Ubiquinone-8 -> glyoxylate + Ubiquinol-8  (cytosol)
   Genes: 6666666.59080.peg.3473 and 6666666.59080.peg.3475 and 6666666.59080.peg.3474

11. Glycolate oxidase (GLYCTO3), EC 1.1.3.15
   glycolate + Menaquinone 8 -> glyoxylate + Menaquinol 8  (cytosol)
   Genes: 6666666.59080.peg.3473 and 6666666.59080.peg.3475 and 6666666.59080.peg.3474

12. Glycolate oxidase (GLYCTO4), EC 1.1.3.15
   2-Demethylmenaquinone 8 + glycolate -> 2-Demethylmenaquinol 8 + glyoxylate  (cytosol)
   Genes: 6666666.59080.peg.3473 and 6666666.59080.peg.3475 and 6666666.59080.peg.3474

13. lacaldehyde reductase (S-propane-1,2-diol forming) (LCARS), EC 1.1.1.77
   H+ + (S)-lactaldehyde + NADH <-> (S)-propane-1,2-diol + NAD+  (cytosol)
   Genes: 6666666.59080.peg.3272

14. Phosphoglycolate Phosphatase (PGLYCP), EC 3.1.3.18
   2-phosphonatoglycolate(3-) + H2O -> glycolate + phosphate  (cytosol)
   Genes: 6666666.59080.peg.3866

15. (R,R)-tartrate carboxy-lyase (D-glycerate-forming), irreversible (TARCGLYLi)
   H+ + L-tartrate -> CO2 + D-glycerate  (cytosol)
   Genes: 6666666.59080.peg.2148 and 6666666.59080.peg.2148

16. L(+)-tartrate dehydratase (TARTD), EC 4.2.1.32
   L-tartrate -> H2O + Oxaloacetate  (cytosol)
   Genes: 6666666.59080.peg.3559 or 6666666.59080.peg.3558

17. tartrate dehydrogenase (TARTRDH), EC 1.1.1.93
   NAD+ + L-tartrate <-> H+ + NADH + Oxaloglycolate  (cytosol)
   Genes: 6666666.59080.peg.2148 and 6666666.59080.peg.2148

18. meso-Tartaric acid:NAD+ oxidoreductase (TARTRDH2), EC 1.1.1.93
   NAD+ + meso-Tartrate <-> H+ + NADH + Oxaloglycolate  (cytosol)
   Genes: 6666666.59080.peg.2148 and 6666666.59080.peg.2148